Organism: Homo sapiens
Category: Metabolic

Summary:
A triglyceride (TG, triacylglycerol, TAG, or triacylglyceride) is an ester derived from glycerol and three fatty acids. Triglycerides are the main constituents of body fat in humans and other animals, as well as vegetable fat. They are also present in the blood to enable the bidirectional transference of adipose fat and blood glucose from the liver, and are a major component of human skin oils. (Wikipedia) De novo biosynthesis of triglycerides is also known as the phosphatidic acid pathway, and it is mainly associated with the liver and adipose tissue. All membrane-localized enzymes are coloured dark green in the image. First, dihydroxyacetone phosphate (or glycerone phosphate) from glycolysis is used by the cytosolic enzyme glycerol-3-phosphate dehydrogenase [NAD(+)] to synthesize sn-glycerol 3-phosphate. Second, the mitochondrial outer membrane enzyme glycerol-3-phosphate acyltransferase esterifies an acyl-group to the sn-1 position of sn-glycerol 3-phosphate to form 1-acyl-sn-glycerol 3-phosphate (lysophosphatidic acid or LPA). The next three steps are localized to the endoplasmic reticulum membrane. The enzyme 1-acyl-sn-glycerol-3-phosphate acyltransferase converts LPA into phosphatidic acid (1,2-diacyl-sn-glycerol 3-phosphate) by esterifying an acyl-group to the sn-2 position of the glycerol backbone. Next, magnesium-dependent phosphatidate phosphatase catalyzes the conversion of phosphatidic acid into diacylglycerol. Last, the enzyme diacylglycerol O-acyltransferase synthesizes triacylglycerol from diacylglycerol and a fatty acyl-CoA.

Reactions:
1. NADH + Dihydroxyacetone phosphate + Hydrogen Ion => NAD + Glycerol 3-phosphate; catalyst: Glycerol-3-phosphate dehydrogenase [NAD(+)], cytoplasmic (GPD1)
2. Palmitoleyl-CoA + Glycerol 3-phosphate => Coenzyme A + LPA(16:1(9Z)/0:0); catalyst: Glycerol-3-phosphate acyltransferase 1, mitochondrial (GPAM)
3. Docosahexaenoyl-CoA + LPA(16:1(9Z)/0:0) => Coenzyme A + PA(16:1(9Z)/22:6(4Z,7Z,10Z,13Z,16Z,19Z)); catalyst: 1-acyl-sn-glycerol-3-phosphate acyltransferase alpha (AGPAT1)
4. PA(16:1(9Z)/22:6(4Z,7Z,10Z,13Z,16Z,19Z)) + Water => DG(16:1(9Z)/22:6(4Z,7Z,10Z,13Z,16Z,19Z)/0:0) + Phosphate; catalyst: Phosphatidate phosphatase LPIN1 (LPIN1)
5. DG(16:1(9Z)/22:6(4Z,7Z,10Z,13Z,16Z,19Z)/0:0) + Erucoyl-CoA => Coenzyme A + TG(16:1(9Z)/22:6(4Z,7Z,10Z,13Z,16Z,19Z)/22:1(13Z)); catalyst: Diacylglycerol O-acyltransferase 1 (DGAT1)

Linked pathways:
Glycolysis via Dihydroxyacetone phosphate

Proteins:
Glycerol-3-phosphate acyltransferase 1, mitochondrial (GPAM, Q9HCL2); Glycerol-3-phosphate dehydrogenase [NAD(+)], cytoplasmic (GPD1, P21695); 1-acyl-sn-glycerol-3-phosphate acyltransferase alpha (AGPAT1, Q99943); Diacylglycerol O-acyltransferase 1 (DGAT1, O75907); Phosphatidate phosphatase LPIN1 (LPIN1, Q14693)

Metabolites:
Coenzyme A; DG(16:1(9Z)/22:6(4Z,7Z,10Z,13Z,16Z,19Z)/0:0); Dihydroxyacetone phosphate; Docosahexaenoyl-CoA; Erucoyl-CoA; Glycerol 3-phosphate; Hydrogen Ion; LPA(16:1(9Z)/0:0); NAD; NADH; PA(16:1(9Z)/22:6(4Z,7Z,10Z,13Z,16Z,19Z)); Palmitoleyl-CoA; Phosphate; TG(16:1(9Z)/22:6(4Z,7Z,10Z,13Z,16Z,19Z)/22:1(13Z)); Water

References:
PMID 18238778, PMID 21873652, PMID 16214399, PMID 8944226, PMID 24549054, PMID 7772607, PMID 14702039, PMID 17974005

Pathway: De Novo Triacylglycerol Biosynthesis TG(16:1(9Z)/22:6(4Z,7Z,10Z,13Z,16Z,19Z)/22:1(13Z)) (SMP0021651, PW022526)